One subsystem of Lactobacillus sp. UMNPBX8 (Tjmoutinho/Lactobacillus), a genome-scale metabolic model of Lactobacillus sp. UMNPBX8: 5 reactions and 9 genes.
The model file names no subsystems; reactions are grouped by the subsystem or pathway that their identifiers have in BiGG, VMH, KEGG or MetaCyc, so a group may be only a fragment of its pathway.

reaction | equation | compartment | EC | gene rule | PMID
dTTP:alpha-D-glucose-1-phosphate thymidylyltransferase | Glucose-1-phosphate + TTP <-> PPi + dTDPglucose | cytosol | 2.7.7.24 | 2042039_._3_._peg_._1320 | -
dTDPglucose 4,6-hydro-lyase | dTDPglucose -> H2O + dTDP-4-oxo-6-deoxy-D-glucose | cytosol | 4.2.1.46 | 2042039_._3_._peg_._1319 | -
dTDP-4-dehydro-6-deoxy-D-glucose 3,5-epimerase | dTDP-4-oxo-6-deoxy-D-glucose <-> dTDP-4-oxo-L-rhamnose | cytosol | 5.1.3.13 | 2042039_._3_._peg_._1321 | -
dTDP-6-deoxy-L-mannose:NADP+ 4-oxidoreductase | NADP + dTDP-rhamnose <-> NADPH + H+ + dTDP-4-oxo-L-rhamnose | cytosol | 1.1.1.133 | (2042039_._3_._peg_._1322 or 2042039_._3_._peg_._2160 or 2042039_._3_._peg_._488) or (2042039_._3_._peg_._1322 or 2042039_._3_._peg_._2160 or 2042039_._3_._peg_._488) | -
ATP:streptomycin 6-phosphotransferase | ATP + Streptomycin <-> ADP + Streptomycin 6-phosphate | cytosol | 2.7.1.72 | 2042039_._3_._peg_._1516 or 2042039_._3_._peg_._1517 or 2042039_._3_._peg_._432 | -

Genes: 2042039_._3_._peg_._1321, 2042039_._3_._peg_._1319, 2042039_._3_._peg_._1320, 2042039_._3_._peg_._1516, 2042039_._3_._peg_._1517, 2042039_._3_._peg_._432, 2042039_._3_._peg_._1322, 2042039_._3_._peg_._2160, 2042039_._3_._peg_._488

Subsystem: Streptomycin biosynthesis